One subsystem of 2702.487 (emmamglass/bacterialvaginosis_interactions), a genome-scale metabolic model of Gardnerella vaginalis: 3 reactions and 3 genes.
The model file names no subsystems; reactions are grouped by the subsystem or pathway that their identifiers have in BiGG, VMH, KEGG or MetaCyc, so a group may be only a fragment of its pathway.
The model names genes by KEGG entries, such as gva:HMPREF0424_1276. These are probably homologs, not this organism's own genes.

reaction | equation | compartment | EC | gene rule | PMID
1D-myo-inositol-3-phosphate lyase (isomerizing) | 6-O-phosphonato-alpha-D-glucopyranose => Inositol 3-phosphate | cytosol | 5.5.1.4 | gva:HMPREF0424_1276 | -
Myo-Inositol-1(Or 4)-Monophosphatase | H2O + Inositol 3-phosphate => Phosphate + L-Inositol | cytosol | 3.1.3.25 | gva:HMPREF0424_0896 | -
Dtdp-Glucose 4,6-Dehydratase | dTDPglucose => dTDP-4-oxo-6-deoxy-D-glucose + H2O | cytosol | 4.2.1.46 | gva:HMPREF0424_1177 | -

Subsystem: Streptomycin biosynthesis